Transport in an organism or community that the file does not name
Subsystem of SRR22360833_bin.26 (ParkinsonLab/Chicken_microbiome), a genome-scale metabolic model of an organism or community that the file does not name. It holds 57 reactions and 7 genes.
The model file names no subsystems; reactions are grouped by the subsystem or pathway that their identifiers have in BiGG, VMH, KEGG or MetaCyc, so a group may be only a fragment of its pathway.

1. zinc transport via ABC system, EC 3.A.1.15.-, 7.2.2.s
   ATP [cytosol] + H2O [cytosol] + Zn2+ [extracellular space] → H+ [cytosol] + ADP [cytosol] + Phosphate [cytosol] + Zn2+ [cytosol]
   Genes: k141_179111_10258_8228

2. calcium efflux  via ABC system, EC 3.6.3.-, 3.6.3.8, 7.2.2.h
   ATP [cytosol] + H2O [cytosol] + Ca2+ [cytosol] → H+ [cytosol] + ADP [cytosol] + Phosphate [cytosol] + Ca2+ [extracellular space]
   Genes: k141_179111_10258_8228 or k141_184834_27470_30082

3. iron (II) transport via ABC system
   ATP [cytosol] + H2O [cytosol] + Fe2+ [extracellular space] → H+ [cytosol] + ADP [cytosol] + Phosphate [cytosol] + Fe2+ [cytosol]
   Genes: k141_179111_10258_8228 or k141_80180_11405_9660

4. Mercury (Hg+2) ABC transporter (periplasm)
   ATP [cytosol] + H2O [cytosol] + Hg2+ [cytosol] → H+ [cytosol] + ADP [cytosol] + Phosphate [cytosol] + Hg2+ [extracellular space]
   Genes: k141_179111_10258_8228

5. Mg2+-importing ATPase, EC 3.6.3.2, 7.2.2.m
   ATP [cytosol] + H2O [cytosol] + Mg [extracellular space] → H+ [cytosol] + ADP [cytosol] + Phosphate [cytosol] + Mg [cytosol]
   Genes: k141_184834_27482_30094

6. Lead (Pb+2) ABC transporter
   ATP [cytosol] + H2O [cytosol] + Pb [cytosol] → H+ [cytosol] + ADP [cytosol] + Phosphate [cytosol] + Pb [extracellular space]
   Genes: k141_179111_10000_8225

7. Copper transport via ABC system
   ATP [cytosol] + H2O [cytosol] + Cu2+ [extracellular space] → H+ [cytosol] + ADP [cytosol] + Phosphate [cytosol] + Cu2+ [cytosol]
   Genes: k141_179111_10000_8225

8. 5-Methylthio-D-ribose transport in/out via proton symport
   H+ [extracellular space] + 5-Methylthio-D-ribose [extracellular space] ⇌ H+ [cytosol] + 5-Methylthio-D-ribose [cytosol]

9. propionate transp or t in via proton symp or t, EC 2.A.20.-.-
   H+ [extracellular space] + Propionate [extracellular space] ⇌ H+ [cytosol] + Propionate [cytosol]

10. (S)-Propane-1,2-diol transport via diffusion (extracellular to periplasm)
   1,2-Propanediol [cytosol] ⇌ 1,2-Propanediol [extracellular space]

11. acetaldehyde transport via diffusion (extracellular to periplasm)
   Acetaldehyde [cytosol] ⇌ Acetaldehyde [extracellular space]

12. Cyanide transport via diffusion (extracellular to periplasm)
   HCN [cytosol] ⇌ HCN [extracellular space]

13. Dimethyl sulfide transport via diffusion (extracellular to periplasm)
   Methyl sulfide [cytosol] ⇌ Methyl sulfide [extracellular space]

14. formaldehyde transport via diffusion (extracellular to periplasm)
   Formaldehyde [cytosol] ⇌ Formaldehyde [extracellular space]

15. Glyceraldehyde transport via diffusion (extracellular to periplasm)
   D-Glyceraldehyde [cytosol] ⇌ D-Glyceraldehyde [extracellular space]

16. molybdate transport via diffusion (extracellular to periplasm)
   Molybdate [cytosol] ⇌ Molybdate [extracellular space]

17. nitrious oxide transport via diffusion (extracellular to periplasm)
   Nitrous oxide [cytosol] ⇌ Nitrous oxide [extracellular space]

18. nitric oxide transport via diffusion (extracellular to periplasm)
   NO [cytosol] ⇌ NO [extracellular space]

19. propanal transport via diffusion (extracellular to periplasm)
   Propanal [cytosol] ⇌ Propanal [extracellular space]

20. Trimethylamine N-oxide transport via diffusion (extracellular to periplasm)
   (CH3)3NO [cytosol] ⇌ (CH3)3NO [extracellular space]

21. Methanethiol Transport
   MTTL [extracellular space] ⇌ MTTL [cytosol]

22. Methane Transport
   Methane [extracellular space] ⇌ Methane [cytosol]

23. Nitrogen exchange, diffusion
   N2 [extracellular space] ⇌ N2 [cytosol]

24. Ex16
   hn [extracellular space] ⇌ hn [cytosol]

25. TrnRxn_cpd03662
   n-Butanol [cytosol] ⇌ n-Butanol [extracellular space]

26. Acetone diffusion
   Acetone [cytosol] ⇌ Acetone [extracellular space]

27. rxn90023_c0
   1,3-Propanediol [cytosol] ⇌ 1,3-Propanediol [extracellular space]

28. Riboflavin permease
   Riboflavin [extracellular space] ⇌ Riboflavin [cytosol]

29. Branched chain amino acid:H+ symporter (Leucine)
   H+ [extracellular space] + L-Leucine [extracellular space] ⇌ H+ [cytosol] + L-Leucine [cytosol]

30. Branched chain amino acid:H+ symporter (Isoleucine)
   H+ [extracellular space] + L-Isoleucine [extracellular space] ⇌ H+ [cytosol] + L-Isoleucine [cytosol]

31. GLUt2
   H+ [extracellular space] + L-Glutamate [extracellular space] ⇌ H+ [cytosol] + L-Glutamate [cytosol]

32. HISt2
   H+ [extracellular space] + L-Histidine [extracellular space] ⇌ H+ [cytosol] + L-Histidine [cytosol]

33. Arginine symporter
   H+ [extracellular space] + L-Arginine [extracellular space] ⇌ H+ [cytosol] + L-Arginine [cytosol]

34. Pantothenate reversible transport via proton symport
   H+ [extracellular space] + PAN [extracellular space] ⇌ H+ [cytosol] + PAN [cytosol]

35. N-Acetyl-D-glucosamine transport via PEP:Pyr PTS
   Phosphoenolpyruvate [cytosol] + N-Acetyl-D-glucosamine [extracellular space] → Pyruvate [cytosol] + N-Acetyl-D-glucosamine 6-phosphate [cytosol]

36. sulfate transport in via proton symport, EC 2.A.53.-.-
   2 H+ [extracellular space] + Sulfate [extracellular space] ⇌ 2 H+ [cytosol] + Sulfate [cytosol]

37. Transport of succinate, extracellular, EC 2.A.56.-.-
   2 H+ [extracellular space] + Succinate [extracellular space] ⇌ 2 H+ [cytosol] + Succinate [cytosol]

38. sucrose transport via PEP:Pyr PTS
   Phosphoenolpyruvate [cytosol] + Sucrose [extracellular space] → Pyruvate [cytosol] + 6-Phosphosucrose [cytosol]

39. L-valine transport in via proton symport
   H+ [extracellular space] + L-Valine [extracellular space] ⇌ H+ [cytosol] + L-Valine [cytosol]

40. D-xylose transport in via proton symport
   H+ [extracellular space] + Xylose [extracellular space] ⇌ H+ [cytosol] + Xylose [cytosol]

41. fatty-acid-CoA ligase (octadecanoate transport via vectoral Co-A coupling), EC 6.2.1.3
   ATP [cytosol] + CoA [cytosol] + H+ [extracellular space] + ocdca [extracellular space] → AMP [cytosol] + 2 H+ [cytosol] + PPi [cytosol] + strcoa [cytosol]

42. Thiamine transporter
   H+ [extracellular space] + Thiamin [extracellular space] ⇌ H+ [cytosol] + Thiamin [cytosol]

43. L-methionine reversible transport via proton symport
   H+ [extracellular space] + L-Methionine [extracellular space] ⇌ H+ [cytosol] + L-Methionine [cytosol]

44. Glycoaldehydye reversible transport
   Glycolaldehyde [extracellular space] ⇌ Glycolaldehyde [cytosol]

45. Tetradecanoate transport via proton symport
   H+ [extracellular space] + Myristic acid [extracellular space] ⇌ H+ [cytosol] + Myristic acid [cytosol]

46. ferredoxin hydrogenase (chemiosmosis), EC 1.12.7.2
   4 H+ [cytosol] + 2 Reducedferredoxin [cytosol] ⇌ 2 Oxidizedferredoxin [cytosol] + 2 H+ [extracellular space] + H2 [cytosol]

47. hydrogen transport via diffusion (extracellular to periplasm)
   H2 [cytosol] ⇌ H2 [extracellular space]

48. riboflavin transport in via proton symport
   H+ [extracellular space] + Riboflavin [extracellular space] → H+ [cytosol] + Riboflavin [cytosol]

49. ATP phosphohydrolase (polar-amino-acid-importing), EC 3.6.3.21
   ATP [cytosol] + H2O [cytosol] + L-Aspartate [extracellular space] → H+ [cytosol] + ADP [cytosol] + Phosphate [cytosol] + L-Aspartate [cytosol]

50. Heme transport via ABC system
   ATP [cytosol] + H2O [cytosol] + Heme [extracellular space] → H+ [cytosol] + ADP [cytosol] + Phosphate [cytosol] + Heme [cytosol]
   Genes: k141_80180_11405_9660

51. heme-transporting ATPase, EC 3.6.3.41
   ATP [cytosol] + H2O [cytosol] + Heme [cytosol] → H+ [cytosol] + ADP [cytosol] + Phosphate [cytosol] + Heme [extracellular space]
   Genes: k141_80180_11405_9660

52. Cobalt-ABC transport
   ATP [cytosol] + H2O [cytosol] + Co2+ [extracellular space] → H+ [cytosol] + ADP [cytosol] + Phosphate [cytosol] + Co2+ [cytosol]
   Genes: k141_179111_10258_8228 or k141_80180_11372_9621

53. Cobalt (Co+2) ABC transporter (periplasm)
   ATP [cytosol] + H2O [cytosol] + Co2+ [cytosol] → H+ [cytosol] + ADP [cytosol] + Phosphate [cytosol] + Co2+ [extracellular space]
   Genes: k141_179111_10258_8228 or k141_80180_11372_9621

54. nickel transport via ABC system, EC 3.6.3.24, 7.2.2.i
   ATP [cytosol] + H2O [cytosol] + Ni2+ [extracellular space] → H+ [cytosol] + ADP [cytosol] + Phosphate [cytosol] + Ni2+ [cytosol]
   Genes: k141_179111_10258_8228 or k141_184834_27482_30085 or k141_80180_11372_9621

55. Nickle (Ni+2) ABC transporter (periplasm)
   ATP [cytosol] + H2O [cytosol] + Ni2+ [cytosol] → H+ [cytosol] + ADP [cytosol] + Phosphate [cytosol] + Ni2+ [extracellular space]
   Genes: k141_179111_10258_8228 or k141_184834_27482_30085 or k141_80180_11372_9621

56. Cadmium-translocating P-type ATPase, EC 3.6.3.3, 3.6.3.46, 3.A.3.-.-
   ATP [cytosol] + H2O [cytosol] + Cd2+ [cytosol] → H+ [cytosol] + ADP [cytosol] + Phosphate [cytosol] + Cd2+ [extracellular space]
   Genes: k141_179111_10258_8228 or k141_184834_27482_30085

57. cadmium transport in via ABC system
   ATP [cytosol] + H2O [cytosol] + Cd2+ [extracellular space] → H+ [cytosol] + ADP [cytosol] + Phosphate [cytosol] + Cd2+ [cytosol]
   Genes: k141_179111_10258_8228 or k141_184834_27482_30085

Genes: k141_80180_11405_9660, k141_179111_10258_8228, k141_80180_11372_9621, k141_184834_27482_30085, k141_184834_27470_30082, k141_184834_27482_30094, k141_179111_10000_8225